Pathway: Folate biosynthesis - Staphylococcus aureus 04-02981 (MRSA)
KEGG pathway suy00790
Organism: Staphylococcus aureus 04-02981 (MRSA) (Prokaryotes > Bacteria > Bacilli > Staphylococcus)
Projected from a reference pathway through KEGG orthologs, so not all of it need apply to this organism.
Class: Metabolism > Metabolism of cofactors and vitamins

## Tetrahydrofolate biosynthesis, GTP => THF (module M00126, complete in this genome)
Step 1: GTP => Formamidopyrimidine nucleoside triphosphate. GTP + H2O <=> Formamidopyrimidine nucleoside triphosphate (R00428, EC 3.5.4.16). Catalysed by GTP cyclohydrolase IB: SA2981_0543.
Step 2: Formamidopyrimidine nucleoside triphosphate => 2,5-Diaminopyrimidine nucleoside triphosphate. Formamidopyrimidine nucleoside triphosphate + H2O <=> 2,5-Diaminopyrimidine nucleoside triphosphate + Formate (R05046, EC 3.5.4.16). Catalysed by GTP cyclohydrolase IB: SA2981_0543.
Step 3: 2,5-Diaminopyrimidine nucleoside triphosphate <=> 2,5-Diamino-6-(5'-triphosphoryl-3',4'-trihydroxy-2'-oxopentyl)-amino-4-oxopyrimidine (R05048, EC 3.5.4.16). Catalysed by GTP cyclohydrolase IB: SA2981_0543.
Step 4: 2,5-Diamino-6-(5'-triphosphoryl-3',4'-trihydroxy-2'-oxopentyl)-amino-4-oxopyrimidine => 7,8-Dihydroneopterin 3'-triphosphate. 7,8-Dihydroneopterin 3'-triphosphate + H2O <=> 2,5-Diamino-6-(5'-triphosphoryl-3',4'-trihydroxy-2'-oxopentyl)-amino-4-oxopyrimidine (R04639, EC 3.5.4.16). Catalysed by GTP cyclohydrolase IB: SA2981_0543.
Step 5: 7,8-Dihydroneopterin 3'-triphosphate => Dihydroneopterin phosphate. Reaction R04638. No gene is listed for this step.
Step 6: Dihydroneopterin phosphate => 7,8-Dihydroneopterin. Reaction R04621. No gene is listed for this step.
* Alternative to steps 5-6: 7,8-Dihydroneopterin 3'-triphosphate => 7,8-Dihydroneopterin. 7,8-Dihydroneopterin 3'-triphosphate + 3 H2O <=> 7,8-Dihydroneopterin + 3 Orthophosphate (R04620, EC 3.1.3.1). Catalysed by alkaline phosphatase: phoB (SA2981_2566).
Step 7: 7,8-Dihydroneopterin => 6-(Hydroxymethyl)-7,8-dihydropterin. 7,8-Dihydroneopterin <=> Glycolaldehyde + 6-(Hydroxymethyl)-7,8-dihydropterin (R03504, EC 4.1.2.25). Catalysed by 7,8-dihydroneopterin aldolase/epimerase/oxygenase: folB (SA2981_0490).
Step 8: 6-(Hydroxymethyl)-7,8-dihydropterin => 6-Hydroxymethyl-7,8-dihydropterin diphosphate. ATP + 6-(Hydroxymethyl)-7,8-dihydropterin <=> AMP + 6-Hydroxymethyl-7,8-dihydropterin diphosphate (R03503, EC 2.7.6.3). Catalysed by 2-amino-4-hydroxy-6-hydroxymethyldihydropteridine diphosphokinase: folK (SA2981_0491).
Step 9: From the product of step 7: 6-(Hydroxymethyl)-7,8-dihydropterin => Dihydropteroate. 6-(Hydroxymethyl)-7,8-dihydropterin + 4-Aminobenzoate <=> Dihydropteroate + H2O (R03066, EC 2.5.1.15). Catalysed by dihydropteroate synthase: folP (SA2981_0489).
Step 10: From the product of step 8: 6-Hydroxymethyl-7,8-dihydropterin diphosphate => Dihydropteroate. 6-Hydroxymethyl-7,8-dihydropterin diphosphate + 4-Aminobenzoate <=> Diphosphate + Dihydropteroate (R03067, EC 2.5.1.15). Catalysed by dihydropteroate synthase: folP.
Step 11: Dihydropteroate => Dihydrofolate. ATP + Dihydropteroate + L-Glutamate <=> ADP + Orthophosphate + Dihydrofolate (R02237, EC 6.3.2.12, 6.3.2.17). Catalysed by dihydrofolate synthase / folylpolyglutamate synthase: folC (SA2981_1621).
Step 12: Dihydrofolate <=> Tetrahydrofolate. Tetrahydrofolate + NAD+ <=> Dihydrofolate + NADH + H+ (R00936, EC 1.5.1.3). Catalysed by dihydrofolate reductase: dfrA (SA2981_1380). Alternatively: Tetrahydrofolate + NADP+ <=> Dihydrofolate + NADPH + H+ (R00939, EC 1.5.1.3). Catalysed by dihydrofolate reductase: dfrA.

## PreQ1 biosynthesis, GTP => 7-Aminomethyl-7-deazaguanine (module M00988, complete in this genome)
Step 1: GTP => Formamidopyrimidine nucleoside triphosphate. Reaction R00428 (SA2981_0543), as in step 1 of module M00126.
Step 2: Formamidopyrimidine nucleoside triphosphate => 2,5-Diaminopyrimidine nucleoside triphosphate. Reaction R05046 (SA2981_0543), as in step 2 of module M00126.
Step 3: 2,5-Diaminopyrimidine nucleoside triphosphate => 2,5-Diamino-6-(5'-triphosphoryl-3',4'-trihydroxy-2'-oxopentyl)-amino-4-oxopyrimidine. Reaction R05048 (SA2981_0543), as in step 3 of module M00126.
Step 4: 2,5-Diamino-6-(5'-triphosphoryl-3',4'-trihydroxy-2'-oxopentyl)-amino-4-oxopyrimidine => 7,8-Dihydroneopterin 3'-triphosphate. Reaction R04639 (SA2981_0543), as in step 4 of module M00126.
Step 5: 7,8-Dihydroneopterin 3'-triphosphate => 6-Carboxy-5,6,7,8-tetrahydropterin. 7,8-Dihydroneopterin 3'-triphosphate + H2O <=> 6-Carboxy-5,6,7,8-tetrahydropterin + Acetaldehyde + Triphosphate (R09959, EC 4.1.2.50). Catalysed by 6-pyruvoyltetrahydropterin/6-carboxytetrahydropterin synthase: queD (SA2981_0688).
Step 6: 6-Carboxy-5,6,7,8-tetrahydropterin => 7-Carboxy-7-carbaguanine. 6-Carboxy-5,6,7,8-tetrahydropterin <=> 7-Carboxy-7-carbaguanine + Ammonia (R10002, EC 4.3.99.3). Catalysed by 7-carboxy-7-deazaguanine synthase: queE (SA2981_0687).
Step 7: 7-Carboxy-7-carbaguanine => 7-Cyano-7-carbaguanine. 2 ATP + Ammonia + 7-Carboxy-7-carbaguanine <=> 2 AMP + 2 Diphosphate + 7-Cyano-7-carbaguanine (R09978, EC 6.3.4.20). Catalysed by 7-cyano-7-deazaguanine synthase: queC (SA2981_0689).
Step 8: 7-Cyano-7-carbaguanine => 7-Aminomethyl-7-carbaguanine. 7-Aminomethyl-7-carbaguanine + 2 NADP+ <=> 7-Cyano-7-carbaguanine + 2 NADPH + 2 H+ (R07605, EC 1.7.1.13). Catalysed by 7-cyano-7-deazaguanine reductase: SA2981_0706.

## Molybdenum cofactor biosynthesis, GTP => molybdenum cofactor (module M00880, complete in this genome)
Step 1: GTP => (8S)-3',8-Cyclo-7,8-dihydroguanosine 5'-triphosphate. GTP + S-Adenosyl-L-methionine + Reduced acceptor <=> (8S)-3',8-Cyclo-7,8-dihydroguanosine 5'-triphosphate + 5'-Deoxyadenosine + L-Methionine + Acceptor (R09394, EC 4.1.99.22). Catalysed by GTP 3',8-cyclase: moaA (SA2981_2206).
Step 2: (8S)-3',8-Cyclo-7,8-dihydroguanosine 5'-triphosphate => Precursor Z. (8S)-3',8-Cyclo-7,8-dihydroguanosine 5'-triphosphate + H2O <=> Precursor Z + Diphosphate (R11372, EC 4.6.1.17). Catalysed by cyclic pyranopterin monophosphate synthase: moaC (SA2981_2212).
Step 3: Precursor Z => Molybdopterin. Precursor Z + 2 Thiocarboxy-[sulfur-carrier protein] <=> Molybdopterin + 2 Sulfur-carrier protein (R09395, EC 2.8.1.12). Catalysed by molybdopterin synthase catalytic subunit: moaE (SA2981_2209).
Step 4: Molybdopterin => Adenylated molybdopterin. ATP + Molybdopterin <=> Diphosphate + Adenylated molybdopterin (R09726, EC 2.7.7.75). Catalysed by molybdopterin adenylyltransferase: moaB (SA2981_2213).
Step 5: Adenylated molybdopterin => Molybdoenzyme molybdenum cofactor. Adenylated molybdopterin + Molybdate <=> Molybdoenzyme molybdenum cofactor + AMP + H2O (R09735, EC 2.10.1.1). Catalysed by molybdopterin molybdotransferase: moeA (SA2981_2211).

## Further reactions
* GTP => 2,5-Diamino-6-(5-phospho-D-ribosylamino)pyrimidin-4(3H)-one. GTP + 4 H2O <=> Formate + 2,5-Diamino-6-(5-phospho-D-ribosylamino)pyrimidin-4(3H)-one + 2 Orthophosphate (R00425, EC 3.5.4.25). Catalysed by 3,4-dihydroxy 2-butanone 4-phosphate synthase / GTP cyclohydrolase II: ribA (SA2981_1724).
* 7,8-Dihydroneopterin 3'-triphosphate => 6-Pyruvoyltetrahydropterin. 7,8-Dihydroneopterin 3'-triphosphate <=> 6-Pyruvoyltetrahydropterin + Triphosphate (R04286, EC 4.2.3.12). Catalysed by 6-pyruvoyltetrahydropterin/6-carboxytetrahydropterin synthase: queD.
* 7,8-Dihydroneopterin => 7,8-Dihydroxanthopterin. 7,8-Dihydroneopterin + Oxygen <=> 7,8-Dihydroxanthopterin + Formate + Glycolaldehyde (R11037, EC 1.13.11.81). Catalysed by 7,8-dihydroneopterin aldolase/epimerase/oxygenase: folB.
* 7,8-Dihydroneopterin <=> 7,8-Dihydromonapterin (R11073, EC 5.1.99.8). Catalysed by 7,8-dihydroneopterin aldolase/epimerase/oxygenase: folB.
* Dihydrofolate <=> Folate. Dihydrofolate + NAD+ <=> Folate + NADH + H+ (R02235, EC 1.5.1.3). Catalysed by dihydrofolate reductase: dfrA.
* Folate => Tetrahydrofolate. Tetrahydrofolate + 2 NAD+ <=> Folate + 2 NADH + 2 H+ (R00937, EC 1.5.1.3). Catalysed by dihydrofolate reductase: dfrA.
* Tetrahydrofolate <=> THF-L-glutamate. ATP + Tetrahydrofolate + L-Glutamate <=> ADP + Orthophosphate + THF-L-glutamate (R00942, EC 6.3.2.17). Catalysed by dihydrofolate synthase / folylpolyglutamate synthase: folC.
* Folate => Tetrahydrofolate. Tetrahydrofolate + 2 NADP+ <=> Folate + 2 NADPH + 2 H+ (R00940, EC 1.5.1.3). Catalysed by dihydrofolate reductase: dfrA.
* Dihydrofolate <=> Folate. Dihydrofolate + NADP+ <=> Folate + NADPH + H+ (R02236, EC 1.5.1.3). Catalysed by dihydrofolate reductase: dfrA.
* 7,8-Dihydrobiopterin => Tetrahydrobiopterin. Tetrahydrobiopterin + NADP+ <=> 7,8-Dihydrobiopterin + NADPH + H+ (R11765, EC 1.5.1.3). Catalysed by dihydrofolate reductase: dfrA.
* Molybdoenzyme molybdenum cofactor => Guanylyl molybdenum cofactor. Molybdoenzyme molybdenum cofactor + GTP <=> Guanylyl molybdenum cofactor + Diphosphate (R11581, EC 2.7.7.77). Catalysed by molybdenum cofactor guanylyltransferase: mobA (SA2981_2207).
* Chorismate => 4-Amino-4-deoxychorismate. Chorismate + L-Glutamine <=> 4-Amino-4-deoxychorismate + L-Glutamate (R01716, EC 2.6.1.85). Catalysed by para-aminobenzoate synthetase component II: SA2981_0690; para-aminobenzoate synthetase component I: SA2981_0691.
* 4-Amino-4-deoxychorismate => 4-Aminobenzoate. 4-Amino-4-deoxychorismate <=> 4-Aminobenzoate + Pyruvate (R05553, EC 4.1.3.38). Catalysed by 4-amino-4-deoxychorismate lyase: SA2981_0692.
* THF-polyglutamate <=> THF-polyglutamate. ATP + THF-polyglutamate(n) + L-Glutamate <=> ADP + Orthophosphate + THF-polyglutamate(n+1) (R04241, EC 6.3.2.17). Catalysed by dihydrofolate synthase / folylpolyglutamate synthase: folC.

## Compounds on the reference map, across all species
GTP; Tetrahydrofolate; 5-Phospho-alpha-D-ribose 1-diphosphate; 4-Hydroxybenzoate; Chorismate; Glycolaldehyde; Dihydrobiopterin; Tetrahydrobiopterin; Dihydrofolate; Folate; 4-Aminobenzoate; Sepiapterin; Dihydropteroate; 5,6,7,8-Tetrahydromethanopterin; 6-(Hydroxymethyl)-7,8-dihydropterin; 2,5-Diamino-6-(5-phospho-D-ribosylamino)pyrimidin-4(3H)-one; Pyrimidodiazepine; 7,8-Dihydrobiopterin; THF-polyglutamate; 6-Pyruvoyltetrahydropterin; 6-Lactoyl-5,6,7,8-tetrahydropterin; 6-Hydroxymethyl-7,8-dihydropterin diphosphate; 7,8-Dihydroneopterin; 7,8-Dihydroneopterin 3'-triphosphate; Formamidopyrimidine nucleoside triphosphate; 2,5-Diaminopyrimidine nucleoside triphosphate; Molybdopterin; Dihydroneopterin phosphate; Neopterin; 7,8-Dihydromethanopterin; 2,5-Diamino-6-(5'-triphosphoryl-3',4'-trihydroxy-2'-oxopentyl)-amino-4-oxopyrimidine; Biopterin; THF-L-glutamate; 4-Amino-4-deoxychorismate; 4a-Hydroxytetrahydrobiopterin; 7-Cyano-7-carbaguanine; 7-Aminomethyl-7-carbaguanine; Molybdoenzyme molybdenum cofactor; Precursor Z; Tetrahydrosarcinapterin; Adenylated molybdopterin; Guanylyl molybdenum cofactor; 6-Carboxy-5,6,7,8-tetrahydropterin; 7-Carboxy-7-carbaguanine; L-threo-Tetrahydrobiopterin; 4-(beta-D-Ribofuranosyl)aniline 5'-phosphate; N-[(7,8-Dihydropterin-6-yl)methyl]-4-(beta-D-ribofuranosyl)aniline 5'-phosphate; 7,8-Dihydroneopterin 2'-phosphate; 7,8-Dihydroneopterin 2',3'-cyclic phosphate; 5,6,7,8-Tetrahydromonapterin; 7,8-Dihydromonapterin; 7,8-Dihydroxanthopterin; 7,8-Dihydromonapterin 3'-triphosphate; 4-(beta-D-Ribofuranosyl)phenol 5'-phosphate; (8S)-3',8-Cyclo-7,8-dihydroguanosine 5'-triphosphate; Cytidylyl molybdenum cofactor; Thio-molybdenum cofactor; 6-(1'-Hydroxy-2'-oxopropyl)-tetrahydropterin

## Modules complete in this genome
* Tetrahydrofolate biosynthesis, GTP => THF (M00126)
* Molybdenum cofactor biosynthesis, GTP => molybdenum cofactor (M00880)
* PreQ1 biosynthesis, GTP => 7-Aminomethyl-7-deazaguanine (M00988)

## Related pathways
* Purine metabolism; Benzoate degradation; Phenylalanine, tyrosine and tryptophan biosynthesis; One carbon pool by folate; Methane metabolism
